Tyrosine, Tryptophan, and Phenylalanine Metabolism in an organism or community that the file does not name
Subsystem of SRR9205748.asm1 (Gibbons-Lab/2021_microbiome_course_data), a genome-scale metabolic model of an organism or community that the file does not name. It holds 21 reactions and 28 genes.
The model file names no subsystems; reactions are grouped by the subsystem or pathway that their identifiers have in BiGG, VMH, KEGG or MetaCyc, so a group may be only a fragment of its pathway.

1. 3-deoxy-D-arabino-heptulosonate 7-phosphate synthetase, EC 2.5.1.54
   D-Erythrose 4-phosphate + H2O + Phosphoenolpyruvate -> 2-Dehydro-3-deoxy-D-arabino-heptonate 7-phosphate + Phosphate  (cytosol)
   Genes: k141_44_99

2. 3-dehydroquinate synthase, EC 4.2.3.4
   2-Dehydro-3-deoxy-D-arabino-heptonate 7-phosphate -> 3-Dehydroquinate + Phosphate  (cytosol)
   Genes: k141_44_162 or k141_58_63

3. 3-dehydroquinate dehydratase, irreversible, EC 4.2.1.10
   3-Dehydroquinate -> 3-Dehydroshikimate + H2O  (cytosol)
   Genes: k141_2_205 or k141_58_63 or k141_71_85

4. Shikimate dehydrogenase, EC 1.1.1.25, 1.1.1.282
   3-Dehydroshikimate + H+ + NADPH <-> NADP+ + Shikimate  (cytosol)
   Genes: k141_35_5 or k141_58_63

5. Shikimate kinase, EC 2.7.1.71
   ATP + Shikimate -> ADP + H+ + Shikimate 5-phosphate  (cytosol)
   Genes: k141_44_162 or k141_58_63 or k141_64_53

6. 3-phosphoshikimate 1-carboxyvinyltransferase, EC 2.5.1.19
   Phosphoenolpyruvate + Shikimate 5-phosphate <-> 5-O-(1-Carboxyvinyl)-3-phosphoshikimate + Phosphate  (cytosol)
   Genes: k141_58_63

7. Chorismate synthase, EC 4.2.3.5
   5-O-(1-Carboxyvinyl)-3-phosphoshikimate -> Chorismate + Phosphate  (cytosol)
   Genes: k141_39_150

8. Anthranilate synthase, EC 4.1.3.27
   Chorismate + L-Glutamine -> Anthranilate + L-Glutamate + H+ + Pyruvate  (cytosol)
   Genes: k141_57_86 or k141_57_87 or (k141_57_85 and k141_57_87) or (k141_57_86 and k141_57_87)

9. Anthranilate phosphoribosyltransferase, EC 2.4.2.18
   Anthranilate + 5-Phospho-alpha-D-ribose 1-diphosphate -> Diphosphate + N-(5-Phospho-D-ribosyl)anthranilate  (cytosol)
   Genes: k141_57_85 or k141_57_86 or k141_57_87

10. Phosphoribosylanthranilate isomerase (irreversible), EC 5.3.1.24
   N-(5-Phospho-D-ribosyl)anthranilate -> 1-(2-Carboxyphenylamino)-1-deoxy-D-ribulose 5-phosphate  (cytosol)
   Genes: k141_57_83 or k141_57_84 or k141_65_24

11. Indole-3-glycerol-phosphate synthase, EC 4.1.1.48
   1-(2-Carboxyphenylamino)-1-deoxy-D-ribulose 5-phosphate + H+ -> C'-(3-Indolyl)-glycerol 3-phosphate + CO2 + H2O  (cytosol)
   Genes: k141_57_83 or k141_57_84 or k141_57_86

12. Tryptophan synthase (indoleglycerol phosphate), EC 4.2.1.20
   C'-(3-Indolyl)-glycerol 3-phosphate + L-Serine -> Glyceraldehyde 3-phosphate + H2O + L-Tryptophan  (cytosol)
   Genes: k141_57_82 or k141_57_88 or (k141_57_82 and k141_57_88) or (k141_57_82 and k141_71_17) or (k141_57_82 and k141_57_88 and k141_71_17)

13. Tryptophanase (L-tryptophan), EC 4.1.99.1
   H2O + L-Tryptophan <-> Indole + Ammonium + Pyruvate  (cytosol)
   Genes: k141_50_56

14. Tryptophan synthase (indole), EC 4.2.1.122, 4.2.1.20
   Indole + L-Serine -> H2O + L-Tryptophan  (cytosol)
   Genes: k141_57_88 or k141_71_17 or (k141_57_82 and k141_57_88)

15. Tryptophan synthase (indoleglycerol phosphate), EC 4.1.2.8, 4.2.1.20
   C'-(3-Indolyl)-glycerol 3-phosphate -> Glyceraldehyde 3-phosphate + Indole  (cytosol)
   Genes: k141_57_82 or k141_57_88 or (k141_57_82 and k141_57_88)

16. Phenylalanine transaminase, EC 2.6.1.1, 2.6.1.5, 2.6.1.57, 2.6.1.9
   2-Oxoglutarate + L-Phenylalanine <-> L-Glutamate + Phenylpyruvate  (cytosol)
   Genes: k141_33_30 or k141_44_100 or k141_63_23 or k141_64_24 or k141_64_365 or k141_65_155 or k141_76_6 or (k141_57_103 and k141_64_24)

17. Tyrosine transaminase, EC 2.6.1.1, 2.6.1.5, 2.6.1.57, 2.6.1.9
   2-Oxoglutarate + L-Tyrosine <-> 3-(4-Hydroxyphenyl)pyruvate + L-Glutamate  (cytosol)
   Genes: k141_33_30 or k141_44_100 or k141_64_24 or k141_64_365 or k141_65_155 or k141_76_6 or (k141_57_103 and k141_64_24)

18. Tyrosine transaminase  irreversible, EC 2.6.1.1, 2.6.1.5, 2.6.1.57, 2.6.1.9
   3-(4-Hydroxyphenyl)pyruvate + L-Glutamate -> 2-Oxoglutarate + L-Tyrosine  (cytosol)
   Genes: k141_33_30 or k141_63_23 or k141_76_6

19. Chorismate mutase, EC 5.4.99.5
   Chorismate -> Prephenate  (cytosol)
   Genes: k141_44_101 or k141_44_98 or k141_44_99

20. Prephenate dehydrogenase, EC 1.3.1.12
   NAD+ + Prephenate -> 3-(4-Hydroxyphenyl)pyruvate + CO2 + NADH  (cytosol)
   Genes: k141_44_98

21. Prephenate dehydratase, EC 4.2.1.51, 4.2.1.91
   H+ + Prephenate -> CO2 + H2O + Phenylpyruvate  (cytosol)
   Genes: k141_44_101